A KEGG organism pathway
Organism: Micromonospora sp. FIMYZ51 (Prokaryotes > Bacteria > Actinomycetota > Micromonospora)
Genes are placed on KEGG's reference pathway by orthology. The organism may not use every step.
Only part of this genome's gene assignments is listed here.

Reactions:
4-Aminobutanoate <=> Succinate semialdehyde. 4-Aminobutanoate + 2-Oxoglutarate <=> Succinate semialdehyde + L-Glutamate (R01648, EC 2.6.1.19). Catalysed by 4-aminobutyrate aminotransferase / (S)-3-amino-2-methylpropionate transaminase / 5-aminovalerate transaminase: gabT (QQG74_05065).
L-Glutamate <=> Ammonia + 2-Oxoglutarate. L-Glutamate + NADP+ + H2O <=> 2-Oxoglutarate + Ammonia + NADPH + H+ (R00248, EC 1.4.1.13, 1.4.1.4). Catalysed by glutamate dehydrogenase (NADP+): gdhA (QQG74_18660); glutamate synthase (NADPH) large chain: gltB (QQG74_23200).
L-Glutamine + 2-Oxoglutarate => L-Glutamate. 2 L-Glutamate + NADP+ <=> L-Glutamine + 2-Oxoglutarate + NADPH + H+ (R00114, EC 1.4.1.13). Catalysed by glutamate synthase (NADPH) large chain: gltB.
L-Glutamine => Ammonia + L-Glutamate. L-Glutamine + H2O <=> L-Glutamate + Ammonia (R00256, EC 3.5.1.2, 6.3.5.5). Catalysed by carbamoyl-phosphate synthase large subunit: carB (QQG74_12030); carbamoyl-phosphate synthase small subunit: carA (QQG74_12025); phosphoribosylformylglycinamidine synthase subunit PurQ / glutaminase: purQ (QQG74_00885).
L-Glutamine => Carbamoyl phosphate. 2 ATP + L-Glutamine + HCO3- + H2O <=> 2 ADP + Orthophosphate + L-Glutamate + Carbamoyl phosphate (R00575, EC 6.3.5.5). Catalysed by carbamoyl-phosphate synthase large subunit: carB; carbamoyl-phosphate synthase small subunit: carA.
L-Glutamine => 5-Phosphoribosylamine. 5-Phosphoribosylamine + Diphosphate + L-Glutamate <=> L-Glutamine + 5-Phospho-alpha-D-ribose 1-diphosphate + H2O (R01072, EC 2.4.2.14). Catalysed by amidophosphoribosyltransferase: purF (QQG74_00910).
(S)-1-Pyrroline-5-carboxylate <=> L-Glutamate. (S)-1-Pyrroline-5-carboxylate + NAD+ + 2 H2O <=> L-Glutamate + NADH + H+ (R00707, EC 1.2.1.88). Catalysed by 1-pyrroline-5-carboxylate dehydrogenase: pruA (QQG74_05205).
(S)-1-Pyrroline-5-carboxylate <=> L-Glutamate. (S)-1-Pyrroline-5-carboxylate + NADP+ + 2 H2O <=> L-Glutamate + NADPH + H+ (R00708, EC 1.2.1.88). Catalysed by 1-pyrroline-5-carboxylate dehydrogenase: pruA.
Pyruvate => L-Alanine. L-Alanine + NAD+ + H2O <=> Pyruvate + Ammonia + NADH + H+ (R00396, EC 1.4.1.1). Catalysed by alanine dehydrogenase: ald (QQG74_12605).
N6-(1,2-Dicarboxyethyl)-AMP => Fumarate. N6-(1,2-Dicarboxyethyl)-AMP <=> Fumarate + AMP (R01083, EC 4.3.2.2). Catalysed by adenylosuccinate lyase: purB (QQG74_00865).
L-Aspartate => N-(L-Arginino)succinate. ATP + L-Citrulline + L-Aspartate <=> AMP + Diphosphate + N-(L-Arginino)succinate (R01954, EC 6.3.4.5). Catalysed by argininosuccinate synthase: argG (QQG74_18385).
N-(L-Arginino)succinate => Fumarate. N-(L-Arginino)succinate <=> Fumarate + L-Arginine (R01086, EC 4.3.2.1). Catalysed by argininosuccinate lyase: argH (QQG74_12260).

Name of this pathway: Alanine, aspartate and glutamate metabolism - Micromonospora sp. FIMYZ51
KEGG pathway micf00250
Class: Metabolism > Amino acid metabolism
